One subsystem of SRR9274663.asm1 (Gibbons-Lab/2021_microbiome_course_data), a genome-scale metabolic model of an organism or community that the file does not name: 16 reactions and 7 genes.
The model file names no subsystems; reactions are grouped by the subsystem or pathway that their identifiers have in BiGG, VMH, KEGG or MetaCyc, so a group may be only a fragment of its pathway.

1. Ampicilin  transport out via proton antiport TtgABC system  cytoplasmexternal
   Ampicillin [cytosol] + H+ [periplasm] → Ampicillin [extracellular space] + H+ [cytosol]
   Genes: k141_5_186 or (k141_10_52 and k141_37_22 and k141_77_30)

2. Ampicilin  transport out via proton antiport TtgABC system  periplasmexternal
   Ampicillin [periplasm] + H+ [periplasm] → Ampicillin [extracellular space] + H+ [cytosol]
   Genes: k141_5_186 or (k141_10_52 and k141_37_22 and k141_77_30)

3. Chloramphenicol extrusion
   Chloramphenicol [cytosol] + H+ [periplasm] → Chloramphenicol [extracellular space] + H+ [cytosol]
   Genes: k141_5_186 or (k141_10_52 and k141_37_22 and k141_77_30)

4. Chloramphenicol extrusion via ABC system
   ATP [cytosol] + Chloramphenicol [cytosol] + H2O [cytosol] → ADP [cytosol] + Chloramphenicol [extracellular space] + H+ [cytosol] + Phosphate [cytosol]
   Genes: k141_23_72

5. Formaldehyde extrusion pump
   Formaldehyde [cytosol] + H+ [periplasm] → Formaldehyde [extracellular space] + H+ [cytosol]
   Genes: k141_141_137 and k141_37_22

6. Formaldehyde extrusion  pp
   Formaldehyde [cytosol] + H+ [periplasm] → Formaldehyde [periplasm] + H+ [cytosol]
   Genes: k141_41_184

7. Indole transport out via proton antiport  cytosolexternal
   H+ [periplasm] + Indole [cytosol] → H+ [cytosol] + Indole [extracellular space]
   Genes: k141_5_186 or (k141_10_52 and k141_37_22 and k141_77_30)

8. Indole transport out via proton antiport  periplasmexternal
   H+ [periplasm] + Indole [periplasm] → H+ [cytosol] + Indole [extracellular space]
   Genes: k141_5_186 or (k141_10_52 and k141_37_22 and k141_77_30)

9. M xylene  transport out via proton antiport  cytosolexternal
   H+ [periplasm] + M-Xylene [cytosol] → H+ [cytosol] + M-Xylene [extracellular space]
   Genes: k141_5_186 or (k141_10_52 and k141_37_22 and k141_77_30)

10. M xylene transport out via proton antiport  periplasmexternal
   H+ [periplasm] + M-Xylene [periplasm] → H+ [cytosol] + M-Xylene [extracellular space]
   Genes: k141_5_186 or (k141_10_52 and k141_37_22 and k141_77_30)

11. Phenylethanol extrusiont via ABC system
   ATP [cytosol] + H2O [cytosol] + Phenylethyl alcohol [cytosol] → ADP [cytosol] + H+ [cytosol] + Phenylethyl alcohol [extracellular space] + Phosphate [cytosol]
   Genes: k141_23_72

12. P xylene  transport out via proton antiport  cytosolexternal
   H+ [periplasm] + P-methyltoluene [cytosol] → H+ [cytosol] + P-methyltoluene [extracellular space]
   Genes: k141_5_186 or (k141_10_52 and k141_37_22 and k141_77_30)

13. P xylene transport out via proton antiport  periplasmexternal
   H+ [periplasm] + P-methyltoluene [periplasm] → H+ [cytosol] + P-methyltoluene [extracellular space]
   Genes: k141_5_186 or (k141_10_52 and k141_37_22 and k141_77_30)

14. Toluene  transport out via proton antiport  cytosolexternal
   H+ [periplasm] + Toluene [cytosol] → H+ [cytosol] + Toluene [extracellular space]
   Genes: k141_5_186 or (k141_10_52 and k141_37_22 and k141_77_30)

15. Toluene transport out via proton antiport  periplasmexternal
   H+ [periplasm] + Toluene [periplasm] → H+ [cytosol] + Toluene [extracellular space]
   Genes: k141_5_186 or (k141_10_52 and k141_37_22 and k141_77_30)

16. Tetracycline transport via TtgABC  system
   H+ [periplasm] + Tetracycline [cytosol] → H+ [cytosol] + Tetracycline [extracellular space]
   Genes: k141_5_186 or (k141_10_52 and k141_37_22 and k141_77_30)

Genes: k141_5_186, k141_10_52, k141_37_22, k141_77_30, k141_23_72, k141_141_137, k141_41_184

Subsystem: Transport, solvent extrusion